One subsystem of ecModel_batch (SysBioChalmers/EnzymeConstrained_humanModels), a genome-scale metabolic model of Homo sapiens: 98 reactions and 11 genes.

1. (arm)
   3-oxo-10(R)-hydroxy-octadeca-(6E,8E,12Z)-trienoate + CoA -> pmet_HMR_1174  (mitochondria)
   Genes: HADHA or HADHB or ACAA2

2. (No1)
   2.3837e-06 prot_P40939 [extracellular] + pmet_HMR_1174 [mitochondria] -> 8(R)-hydroxy-hexadeca-(4E,6E,10Z)-trienoate [mitochondria] + acetyl-CoA [mitochondria]
   Genes: HADHA

3. (arm)
   8(R)-hydroxy-hexadeca-(4E,6E,10Z)-trienoate + O2 -> pmet_HMR_1175  (mitochondria)
   Genes: ACOX3 or ACOX1

4. (No1)
   12.8601 prot_O15254 [extracellular] + pmet_HMR_1175 [mitochondria] -> 8(R)-hydroxy-hexadeca-(2E,4E,6E,10Z)-tetraenoate [mitochondria] + H2O2 [mitochondria]
   Genes: ACOX3

5. (arm)
   8(R)-hydroxy-hexadeca-(2E,4E,6E,10Z)-tetraenoate + H+ + NADPH -> pmet_HMR_1176  (mitochondria)
   Genes: DECR1 or DECR2

6. (No1)
   2.924e-05 prot_Q16698 [extracellular] + pmet_HMR_1176 [mitochondria] -> 8(R)-hydroxy-hexadeca-(2E,6E,10Z)-trienoate [mitochondria] + NADP+ [mitochondria]
   Genes: DECR1

7. (arm)
   8(R)-hydroxy-hexadeca-(2E,6E,10Z)-trienoate + H2O -> pmet_HMR_1177  (mitochondria)
   Genes: HADHA or EHHADH or ECHS1

8. (No1)
   2.3837e-06 prot_P40939 [extracellular] + pmet_HMR_1177 [mitochondria] -> 3(S),8(R)-dihydroxy-(6E,10Z)-hexadecadienoate [mitochondria]
   Genes: HADHA

9. (arm)
   3(S),8(R)-dihydroxy-(6E,10Z)-hexadecadienoate + NAD+ -> pmet_HMR_1178  (mitochondria)
   Genes: HSD17B10 or HADHA or HADH

10. (No1)
   1.5288e-07 prot_Q99714 [extracellular] + pmet_HMR_1178 [mitochondria] -> 3-oxo-8(R)-hydroxy-hexadeca-(6E,10Z)-dienoate [mitochondria] + H+ [mitochondria] + NADH [mitochondria]
   Genes: HSD17B10

11. (arm)
   3-oxo-8(R)-hydroxy-hexadeca-(6E,10Z)-dienoate + CoA -> pmet_HMR_1179  (mitochondria)
   Genes: HADHA or HADHB or ACAA2

12. (No1)
   2.3837e-06 prot_P40939 [extracellular] + pmet_HMR_1179 [mitochondria] -> 6(R)-hydroxy-tetradeca-(4E,8Z)-dienoate [mitochondria] + acetyl-CoA [mitochondria]
   Genes: HADHA

13. (arm)
   6(R)-hydroxy-tetradeca-(4E,8Z)-dienoate + O2 -> pmet_HMR_1180  (mitochondria)
   Genes: ACOX3 or ACOX1

14. (No1)
   12.8601 prot_O15254 [extracellular] + pmet_HMR_1180 [mitochondria] -> 6(R)-hydroxy-tetradeca-(2E,4E,8Z)-trienoate [mitochondria] + H2O2 [mitochondria]
   Genes: ACOX3

15. (arm)
   6(R)-hydroxy-tetradeca-(2E,4E,8Z)-trienoate + H+ + NADPH -> pmet_HMR_1181  (mitochondria)
   Genes: DECR1 or DECR2

16. (No1)
   2.924e-05 prot_Q16698 [extracellular] + pmet_HMR_1181 [mitochondria] -> 6(R)-hydroxy-tetradeca-(2E,8Z)-dienoate [mitochondria] + NADP+ [mitochondria]
   Genes: DECR1

17. (arm)
   6(R)-hydroxy-tetradeca-(2E,8Z)-dienoate + H2O -> pmet_HMR_1182  (mitochondria)
   Genes: HADHA or EHHADH or ECHS1

18. (No1)
   2.3837e-06 prot_P40939 [extracellular] + pmet_HMR_1182 [mitochondria] -> 3(S),6(R)-dihydroxy-tetradec-(8Z)-enoate [mitochondria]
   Genes: HADHA

19. (arm)
   3(S),6(R)-dihydroxy-tetradec-(8Z)-enoate + NAD+ -> pmet_HMR_1183  (mitochondria)
   Genes: HSD17B10 or HADHA or HADH

20. (No1)
   1.5288e-07 prot_Q99714 [extracellular] + pmet_HMR_1183 [mitochondria] -> 3-oxo-6(R)-hydroxy-tetradec-8-cis-enoate [mitochondria] + H+ [mitochondria] + NADH [mitochondria]
   Genes: HSD17B10

21. (arm)
   3-oxo-6(R)-hydroxy-tetradec-8-cis-enoate + CoA -> pmet_HMR_1184  (mitochondria)
   Genes: HADHA or HADHB or ACAA2

22. (No1)
   2.3837e-06 prot_P40939 [extracellular] + pmet_HMR_1184 [mitochondria] -> 4(R)-hydroxy-dodec-(6Z)-enoate [mitochondria] + acetyl-CoA [mitochondria]
   Genes: HADHA

23. (reversible) (arm)
   6(S)-hydroxy-tetradeca-(4E,8Z)-dienoate + acetyl-CoA -> pmet_HMR_1221_REV  (mitochondria)
   Genes: HADHA or HADHB or ACAA2

24. (reversible) (No1)
   2.3837e-06 prot_P40939 [extracellular] + pmet_HMR_1221_REV [mitochondria] -> 3-oxo-8(S)-hydroxy-hexadeca-(6E,10Z)-dienoate [mitochondria] + CoA [mitochondria]
   Genes: HADHA

25. (arm)
   3-oxo-8(S)-hydroxy-hexadeca-(6E,10Z)-dienoate + CoA -> pmet_HMR_1221  (mitochondria)
   Genes: HADHA or HADHB or ACAA2

26. (No1)
   2.3837e-06 prot_P40939 [extracellular] + pmet_HMR_1221 [mitochondria] -> 6(S)-hydroxy-tetradeca-(4E,8Z)-dienoate [mitochondria] + acetyl-CoA [mitochondria]
   Genes: HADHA

27. (arm)
   6(S)-hydroxy-tetradeca-(4E,8Z)-dienoate + O2 -> pmet_HMR_1223  (mitochondria)
   Genes: ACOX3 or ACOX1

28. (No1)
   12.8601 prot_O15254 [extracellular] + pmet_HMR_1223 [mitochondria] -> 6(S)-hydroxy-tetradeca-(2E,4E,8Z)-trienoate [mitochondria] + H2O2 [mitochondria]
   Genes: ACOX3

29. (arm)
   6(S)-hydroxy-tetradeca-(2E,4E,8Z)-trienoate + H+ + NADPH -> pmet_HMR_1222  (mitochondria)
   Genes: DECR1 or DECR2

30. (No1)
   2.924e-05 prot_Q16698 [extracellular] + pmet_HMR_1222 [mitochondria] -> 6(S)-hydroxy-tetradeca-(2E,8Z)-dienoate [mitochondria] + NADP+ [mitochondria]
   Genes: DECR1

31. (arm)
   6(S)-hydroxy-tetradeca-(2E,8Z)-dienoate + H2O -> pmet_HMR_1224  (mitochondria)
   Genes: HADHA or EHHADH or ECHS1

32. (No1)
   2.3837e-06 prot_P40939 [extracellular] + pmet_HMR_1224 [mitochondria] -> 3(S),6(S)-dihydroxy-tetradec-(8Z)-enoate [mitochondria]
   Genes: HADHA

33. (arm)
   3(S),6(S)-dihydroxy-tetradec-(8Z)-enoate + NAD+ -> pmet_HMR_1225  (mitochondria)
   Genes: HSD17B10 or HADHA or HADH

34. (No1)
   1.5288e-07 prot_Q99714 [extracellular] + pmet_HMR_1225 [mitochondria] -> 3-oxo-6(S)-hydroxy-tetradec-(8Z)-enoate [mitochondria] + H+ [mitochondria] + NADH [mitochondria]
   Genes: HSD17B10

35. (arm)
   3-oxo-6(S)-hydroxy-tetradec-(8Z)-enoate + CoA -> pmet_HMR_1226  (mitochondria)
   Genes: HADHA or HADHB or ACAA2

36. (No1)
   2.3837e-06 prot_P40939 [extracellular] + pmet_HMR_1226 [mitochondria] -> 4(S)-hydroxy-dodec-(6Z)-enoate [mitochondria] + acetyl-CoA [mitochondria]
   Genes: HADHA

37. (No2)
   1.8769e-05 prot_P55084 [extracellular] + pmet_HMR_1226 [mitochondria] -> 4(S)-hydroxy-dodec-(6Z)-enoate [mitochondria] + acetyl-CoA [mitochondria]
   Genes: HADHB

38. (No3)
   1.8769e-05 prot_P42765 [extracellular] + pmet_HMR_1226 [mitochondria] -> 4(S)-hydroxy-dodec-(6Z)-enoate [mitochondria] + acetyl-CoA [mitochondria]
   Genes: ACAA2

39. (No2)
   2.3837e-06 prot_P40939 [extracellular] + pmet_HMR_1225 [mitochondria] -> 3-oxo-6(S)-hydroxy-tetradec-(8Z)-enoate [mitochondria] + H+ [mitochondria] + NADH [mitochondria]
   Genes: HADHA

40. (No3)
   1.5288e-07 prot_Q16836 [extracellular] + pmet_HMR_1225 [mitochondria] -> 3-oxo-6(S)-hydroxy-tetradec-(8Z)-enoate [mitochondria] + H+ [mitochondria] + NADH [mitochondria]
   Genes: HADH

41. (No2)
   1.5288e-07 prot_Q08426 [extracellular] + pmet_HMR_1224 [mitochondria] -> 3(S),6(S)-dihydroxy-tetradec-(8Z)-enoate [mitochondria]
   Genes: EHHADH

42. (No3)
   4.9017e-08 prot_P30084 [extracellular] + pmet_HMR_1224 [mitochondria] -> 3(S),6(S)-dihydroxy-tetradec-(8Z)-enoate [mitochondria]
   Genes: ECHS1

43. (reversible) (arm)
   6(S)-hydroxy-tetradeca-(2E,8Z)-dienoate + NADP+ -> pmet_HMR_1222_REV  (mitochondria)
   Genes: DECR1 or DECR2

44. (reversible) (No1)
   6.4094e-05 prot_Q16698 [extracellular] + pmet_HMR_1222_REV [mitochondria] -> 6(S)-hydroxy-tetradeca-(2E,4E,8Z)-trienoate [mitochondria] + H+ [mitochondria] + NADPH [mitochondria]
   Genes: DECR1

45. (reversible) (No2)
   6.4094e-05 prot_Q9NUI1 [extracellular] + pmet_HMR_1222_REV [mitochondria] -> 6(S)-hydroxy-tetradeca-(2E,4E,8Z)-trienoate [mitochondria] + H+ [mitochondria] + NADPH [mitochondria]
   Genes: DECR2

46. (No2)
   2.924e-05 prot_Q9NUI1 [extracellular] + pmet_HMR_1222 [mitochondria] -> 6(S)-hydroxy-tetradeca-(2E,8Z)-dienoate [mitochondria] + NADP+ [mitochondria]
   Genes: DECR2

47. (No2)
   12.8601 prot_Q15067 [extracellular] + pmet_HMR_1223 [mitochondria] -> 6(S)-hydroxy-tetradeca-(2E,4E,8Z)-trienoate [mitochondria] + H2O2 [mitochondria]
   Genes: ACOX1

48. (No2)
   1.8769e-05 prot_P55084 [extracellular] + pmet_HMR_1221 [mitochondria] -> 6(S)-hydroxy-tetradeca-(4E,8Z)-dienoate [mitochondria] + acetyl-CoA [mitochondria]
   Genes: HADHB

49. (No3)
   1.8769e-05 prot_P42765 [extracellular] + pmet_HMR_1221 [mitochondria] -> 6(S)-hydroxy-tetradeca-(4E,8Z)-dienoate [mitochondria] + acetyl-CoA [mitochondria]
   Genes: ACAA2

50. (reversible) (arm)
   3-oxo-8(S)-hydroxy-hexadeca-(6E,10Z)-dienoate + H+ + NADH -> pmet_HMR_1220_REV  (mitochondria)
   Genes: HSD17B10 or HADHA or HADH

51. (reversible) (No1)
   5.4466e-07 prot_Q99714 [extracellular] + pmet_HMR_1220_REV [mitochondria] -> 3(S),8(S)-dihydroxy-(6E,10Z)-hexadecadienoate [mitochondria] + NAD+ [mitochondria]
   Genes: HSD17B10

52. (arm)
   3(S),8(S)-dihydroxy-(6E,10Z)-hexadecadienoate -> pmet_HMR_1219  (mitochondria)
   Genes: HADHA or EHHADH or ECHS1

53. (No1)
   2.3837e-06 prot_P40939 [extracellular] + pmet_HMR_1219 [mitochondria] -> 8(S)-hydroxy-hexadeca-(2E,6E,10Z)-trienoate [mitochondria] + H2O [mitochondria]
   Genes: HADHA

54. (reversible) (arm)
   8(S)-hydroxy-hexadeca-(2E,6E,10Z)-trienoate + H2O -> pmet_HMR_1219_REV  (mitochondria)
   Genes: HADHA or EHHADH or ECHS1

55. (reversible) (No1)
   2.3837e-06 prot_P40939 [extracellular] + pmet_HMR_1219_REV [mitochondria] -> 3(S),8(S)-dihydroxy-(6E,10Z)-hexadecadienoate [mitochondria]
   Genes: HADHA

56. (arm)
   3(S),8(S)-dihydroxy-(6E,10Z)-hexadecadienoate + NAD+ -> pmet_HMR_1220  (mitochondria)
   Genes: HSD17B10 or HADHA or HADH

57. (No1)
   1.5288e-07 prot_Q99714 [extracellular] + pmet_HMR_1220 [mitochondria] -> 3-oxo-8(S)-hydroxy-hexadeca-(6E,10Z)-dienoate [mitochondria] + H+ [mitochondria] + NADH [mitochondria]
   Genes: HSD17B10

58. (No2)
   2.3837e-06 prot_P40939 [extracellular] + pmet_HMR_1220 [mitochondria] -> 3-oxo-8(S)-hydroxy-hexadeca-(6E,10Z)-dienoate [mitochondria] + H+ [mitochondria] + NADH [mitochondria]
   Genes: HADHA

59. (No3)
   1.5288e-07 prot_Q16836 [extracellular] + pmet_HMR_1220 [mitochondria] -> 3-oxo-8(S)-hydroxy-hexadeca-(6E,10Z)-dienoate [mitochondria] + H+ [mitochondria] + NADH [mitochondria]
   Genes: HADH

60. (reversible) (No2)
   1.5288e-07 prot_Q08426 [extracellular] + pmet_HMR_1219_REV [mitochondria] -> 3(S),8(S)-dihydroxy-(6E,10Z)-hexadecadienoate [mitochondria]
   Genes: EHHADH

61. (reversible) (No3)
   4.9017e-08 prot_P30084 [extracellular] + pmet_HMR_1219_REV [mitochondria] -> 3(S),8(S)-dihydroxy-(6E,10Z)-hexadecadienoate [mitochondria]
   Genes: ECHS1

62. (No2)
   1.5288e-07 prot_Q08426 [extracellular] + pmet_HMR_1219 [mitochondria] -> 8(S)-hydroxy-hexadeca-(2E,6E,10Z)-trienoate [mitochondria] + H2O [mitochondria]
   Genes: EHHADH

63. (No3)
   4.9017e-08 prot_P30084 [extracellular] + pmet_HMR_1219 [mitochondria] -> 8(S)-hydroxy-hexadeca-(2E,6E,10Z)-trienoate [mitochondria] + H2O [mitochondria]
   Genes: ECHS1

64. (reversible) (No2)
   2.3837e-06 prot_P40939 [extracellular] + pmet_HMR_1220_REV [mitochondria] -> 3(S),8(S)-dihydroxy-(6E,10Z)-hexadecadienoate [mitochondria] + NAD+ [mitochondria]
   Genes: HADHA

65. (reversible) (No3)
   5.4466e-07 prot_Q16836 [extracellular] + pmet_HMR_1220_REV [mitochondria] -> 3(S),8(S)-dihydroxy-(6E,10Z)-hexadecadienoate [mitochondria] + NAD+ [mitochondria]
   Genes: HADH

66. (reversible) (No2)
   0.00019841 prot_P55084 [extracellular] + pmet_HMR_1221_REV [mitochondria] -> 3-oxo-8(S)-hydroxy-hexadeca-(6E,10Z)-dienoate [mitochondria] + CoA [mitochondria]
   Genes: HADHB

67. (reversible) (No3)
   0.00019841 prot_P42765 [extracellular] + pmet_HMR_1221_REV [mitochondria] -> 3-oxo-8(S)-hydroxy-hexadeca-(6E,10Z)-dienoate [mitochondria] + CoA [mitochondria]
   Genes: ACAA2

68. (No2)
   1.8769e-05 prot_P55084 [extracellular] + pmet_HMR_1184 [mitochondria] -> 4(R)-hydroxy-dodec-(6Z)-enoate [mitochondria] + acetyl-CoA [mitochondria]
   Genes: HADHB

69. (No3)
   1.8769e-05 prot_P42765 [extracellular] + pmet_HMR_1184 [mitochondria] -> 4(R)-hydroxy-dodec-(6Z)-enoate [mitochondria] + acetyl-CoA [mitochondria]
   Genes: ACAA2

70. (No2)
   2.3837e-06 prot_P40939 [extracellular] + pmet_HMR_1183 [mitochondria] -> 3-oxo-6(R)-hydroxy-tetradec-8-cis-enoate [mitochondria] + H+ [mitochondria] + NADH [mitochondria]
   Genes: HADHA

71. (No3)
   1.5288e-07 prot_Q16836 [extracellular] + pmet_HMR_1183 [mitochondria] -> 3-oxo-6(R)-hydroxy-tetradec-8-cis-enoate [mitochondria] + H+ [mitochondria] + NADH [mitochondria]
   Genes: HADH

72. (No2)
   1.5288e-07 prot_Q08426 [extracellular] + pmet_HMR_1182 [mitochondria] -> 3(S),6(R)-dihydroxy-tetradec-(8Z)-enoate [mitochondria]
   Genes: EHHADH

73. (No3)
   4.9017e-08 prot_P30084 [extracellular] + pmet_HMR_1182 [mitochondria] -> 3(S),6(R)-dihydroxy-tetradec-(8Z)-enoate [mitochondria]
   Genes: ECHS1

74. (reversible) (arm)
   6(R)-hydroxy-tetradeca-(2E,8Z)-dienoate + NADP+ -> pmet_HMR_1181_REV  (mitochondria)
   Genes: DECR1 or DECR2

75. (reversible) (No1)
   6.4094e-05 prot_Q16698 [extracellular] + pmet_HMR_1181_REV [mitochondria] -> 6(R)-hydroxy-tetradeca-(2E,4E,8Z)-trienoate [mitochondria] + H+ [mitochondria] + NADPH [mitochondria]
   Genes: DECR1

76. (reversible) (No2)
   6.4094e-05 prot_Q9NUI1 [extracellular] + pmet_HMR_1181_REV [mitochondria] -> 6(R)-hydroxy-tetradeca-(2E,4E,8Z)-trienoate [mitochondria] + H+ [mitochondria] + NADPH [mitochondria]
   Genes: DECR2

77. (No2)
   2.924e-05 prot_Q9NUI1 [extracellular] + pmet_HMR_1181 [mitochondria] -> 6(R)-hydroxy-tetradeca-(2E,8Z)-dienoate [mitochondria] + NADP+ [mitochondria]
   Genes: DECR2

78. (No2)
   12.8601 prot_Q15067 [extracellular] + pmet_HMR_1180 [mitochondria] -> 6(R)-hydroxy-tetradeca-(2E,4E,8Z)-trienoate [mitochondria] + H2O2 [mitochondria]
   Genes: ACOX1

79. (No2)
   1.8769e-05 prot_P55084 [extracellular] + pmet_HMR_1179 [mitochondria] -> 6(R)-hydroxy-tetradeca-(4E,8Z)-dienoate [mitochondria] + acetyl-CoA [mitochondria]
   Genes: HADHB

80. (No3)
   1.8769e-05 prot_P42765 [extracellular] + pmet_HMR_1179 [mitochondria] -> 6(R)-hydroxy-tetradeca-(4E,8Z)-dienoate [mitochondria] + acetyl-CoA [mitochondria]
   Genes: ACAA2

81. (No2)
   2.3837e-06 prot_P40939 [extracellular] + pmet_HMR_1178 [mitochondria] -> 3-oxo-8(R)-hydroxy-hexadeca-(6E,10Z)-dienoate [mitochondria] + H+ [mitochondria] + NADH [mitochondria]
   Genes: HADHA

82. (No3)
   1.5288e-07 prot_Q16836 [extracellular] + pmet_HMR_1178 [mitochondria] -> 3-oxo-8(R)-hydroxy-hexadeca-(6E,10Z)-dienoate [mitochondria] + H+ [mitochondria] + NADH [mitochondria]
   Genes: HADH

83. (No2)
   1.5288e-07 prot_Q08426 [extracellular] + pmet_HMR_1177 [mitochondria] -> 3(S),8(R)-dihydroxy-(6E,10Z)-hexadecadienoate [mitochondria]
   Genes: EHHADH

84. (No3)
   4.9017e-08 prot_P30084 [extracellular] + pmet_HMR_1177 [mitochondria] -> 3(S),8(R)-dihydroxy-(6E,10Z)-hexadecadienoate [mitochondria]
   Genes: ECHS1

85. (No2)
   2.924e-05 prot_Q9NUI1 [extracellular] + pmet_HMR_1176 [mitochondria] -> 8(R)-hydroxy-hexadeca-(2E,6E,10Z)-trienoate [mitochondria] + NADP+ [mitochondria]
   Genes: DECR2

86. (No2)
   12.8601 prot_Q15067 [extracellular] + pmet_HMR_1175 [mitochondria] -> 8(R)-hydroxy-hexadeca-(2E,4E,6E,10Z)-tetraenoate [mitochondria] + H2O2 [mitochondria]
   Genes: ACOX1

87. (No2)
   1.8769e-05 prot_P55084 [extracellular] + pmet_HMR_1174 [mitochondria] -> 8(R)-hydroxy-hexadeca-(4E,6E,10Z)-trienoate [mitochondria] + acetyl-CoA [mitochondria]
   Genes: HADHB

88. (No3)
   1.8769e-05 prot_P42765 [extracellular] + pmet_HMR_1174 [mitochondria] -> 8(R)-hydroxy-hexadeca-(4E,6E,10Z)-trienoate [mitochondria] + acetyl-CoA [mitochondria]
   Genes: ACAA2

89. (arm)
   3-oxo-10(S)-hydroxy-octadeca-(6E,8E,12Z)-trienoate + CoA -> pmet_HMR_1216  (mitochondria)
   Genes: HADHA or HADHB or ACAA2

90. (No1)
   2.3837e-06 prot_P40939 [extracellular] + pmet_HMR_1216 [mitochondria] -> 8(S)-hydroxy-hexadeca-(4E,6E,10Z)-trienoate [mitochondria] + acetyl-CoA [mitochondria]
   Genes: HADHA

91. (arm)
   8(S)-hydroxy-hexadeca-(4E,6E,10Z)-trienoate + O2 -> pmet_HMR_1217  (mitochondria)
   Genes: ACOX3 or ACOX1

92. (No1)
   12.8601 prot_O15254 [extracellular] + pmet_HMR_1217 [mitochondria] -> 8(S)-hydroxy-hexadeca-(2E,4E,6E,10Z)-tetraenoate [mitochondria] + H2O2 [mitochondria]
   Genes: ACOX3

93. (arm)
   8(S)-hydroxy-hexadeca-(2E,4E,6E,10Z)-tetraenoate + H+ + NADPH -> pmet_HMR_1218  (mitochondria)
   Genes: DECR1 or DECR2

94. (No1)
   2.924e-05 prot_Q16698 [extracellular] + pmet_HMR_1218 [mitochondria] -> 8(S)-hydroxy-hexadeca-(2E,6E,10Z)-trienoate [mitochondria] + NADP+ [mitochondria]
   Genes: DECR1

95. (No2)
   2.924e-05 prot_Q9NUI1 [extracellular] + pmet_HMR_1218 [mitochondria] -> 8(S)-hydroxy-hexadeca-(2E,6E,10Z)-trienoate [mitochondria] + NADP+ [mitochondria]
   Genes: DECR2

96. (No2)
   12.8601 prot_Q15067 [extracellular] + pmet_HMR_1217 [mitochondria] -> 8(S)-hydroxy-hexadeca-(2E,4E,6E,10Z)-tetraenoate [mitochondria] + H2O2 [mitochondria]
   Genes: ACOX1

97. (No2)
   1.8769e-05 prot_P55084 [extracellular] + pmet_HMR_1216 [mitochondria] -> 8(S)-hydroxy-hexadeca-(4E,6E,10Z)-trienoate [mitochondria] + acetyl-CoA [mitochondria]
   Genes: HADHB

98. (No3)
   1.8769e-05 prot_P42765 [extracellular] + pmet_HMR_1216 [mitochondria] -> 8(S)-hydroxy-hexadeca-(4E,6E,10Z)-trienoate [mitochondria] + acetyl-CoA [mitochondria]
   Genes: ACAA2

Genes: HADHA, HADHB, ACAA2, ACOX3, ACOX1, DECR1, DECR2, EHHADH, ECHS1, HSD17B10, HADH

Subsystem: Beta oxidation of poly-unsaturated fatty acids (mitochondrial)